Path2Models BMID000000142287: Valine, leucine and isoleucine degradation
Organism: Xanthomonas citri subsp. citri Aw12879
25 reactions and 26 genes.
The model assigns no subsystems; reactions are grouped by the KEGG pathway of their KEGG reaction, so a group may be only a fragment of its pathway. Arrows are two-way because the pipeline did not curate directions.

- acetoacetate + succinyl-CoA(5-) <-> acetoacetyl-CoA(4-) + succinate(2-) in the intracellular. succinyl-CoA:acetoacetate CoA-transferase (EC 2.8.3.5), encoded by XCAW_04277 or XCAW_04278.
- CoA + acetoacetyl-CoA(4-) <-> 2 acetyl-CoA(4-) in the intracellular. Acetyl-CoA:acetyl-CoA C-acetyltransferase (EC 2.3.1.16, 2.3.1.9), encoded by XCAW_00610 or XCAW_02998.
- acetoacetate + acetyl-CoA(4-) <-> (3S)-3-hydroxy-3-methylglutaryl-CoA(5-) in the intracellular. (S)-3-hydroxy-3-methylglutaryl-CoA acetoacetate-lyase (acetyl-CoA-forming) (EC 4.1.3.4), encoded by XCAW_02550.
- H2O + 3-methylglutaconyl-CoA <-> (3S)-3-hydroxy-3-methylglutaryl-CoA(5-) in the intracellular. (S)-3-Hydroxy-3-methylglutaryl-CoA hydro-lyase (trans-3-methylglutaconyl-CoA-forming) (EC 4.2.1.18), encoded by XCAW_02547.
- H(+) + ADP + phosphate + 3-methylglutaconyl-CoA <-> ATP + 3-methylbut-2-enoyl-CoA + bicarbonate in the intracellular. 3-Methylcrotonoyl-CoA:carbon-dioxide ligase (ADP-forming) (EC 6.4.1.4), encoded by XCAW_00663 or XCAW_00664.
- H2O + 3-methylbut-2-enoyl-CoA <-> 3-hydroxyisovaleryl-CoA in the intracellular. 3-Hydroxyisopentyl-CoA hydro-lyase (EC 4.2.1.17), encoded by XCAW_03030.
- H(+) + isovaleryl-CoA + FAD <-> H(+) + FADH2 + 3-methylbut-2-enoyl-CoA in the intracellular. 3-methylbutanoyl-CoA:(acceptor) 2,3-oxidoreductase (EC 1.3.8.4, 1.3.8.7, 1.3.99.10, 1.3.99.3), encoded by XCAW_00665.
- H2O + 2-methylbut-2-enoyl-CoA <-> (2S,3S)-3-hydroxy-2-methylbutanoyl-CoA(4-) in the intracellular. (2S,3S)-3-Hydroxy-2-methylbutanoyl-CoA hydro-liase (EC 4.2.1.17), encoded by XCAW_03030.
- H(+) + NADH(2-) + 2-methylacetoacetyl-CoA(4-) <-> (2S,3S)-3-hydroxy-2-methylbutanoyl-CoA(4-) + NAD(+) in the intracellular. (2S,3S)-3-hydroxy-2-methylbutanoyl-CoA:NAD+ oxidoreductase (EC 1.1.1.178, 1.1.1.35), encoded by XCAW_03030.
- H(+) + NADH(2-) + Enzyme N6-(lipoyl)lysine <-> dihydrolipoylprotein + NAD(+) in the intracellular. enzyme N6-(dihydrolipoyl)lysine:NAD+ oxidoreductase (EC 1.8.1.4), encoded by XCAW_02793 or XCAW_04361 or XCAW_02791 or XCAW_02792 or XCAW_00854 or XCAW_00856 or XCAW_00857 or XCAW_00990.
- dihydrolipoylprotein + 2-methylbutanoyl-CoA <-> CoA + [Dihydrolipoyllysine-residue (2-methylpropanoyl)transferase] S-(2-methylbutanoyl)dihydrolipoyllysine in the intracellular. (S)-2-methylbutanoyl-CoA:enzyme N6-(dihydrolipoyl)lysine S-(2-methylbutanoyl)transferase (EC 2.3.1.168), encoded by XCAW_02793 or XCAW_04361.
- H(+) + [Dihydrolipoyllysine-residue (2-methylpropanoyl)transferase] S-(2-methylbutanoyl)dihydrolipoyllysine + Thiamine diphosphate <-> 2-Methyl-1-hydroxybutyl-TPP + Enzyme N6-(lipoyl)lysine in the intracellular. R07604 (EC 1.2.4.4), encoded by XCAW_02793 or XCAW_04361.
- 2 H(+) + (S)-3-methyl-2-oxovalerate + Thiamine diphosphate <-> CO(2) + 2-Methyl-1-hydroxybutyl-TPP in the intracellular. R07603 (EC 1.2.4.4), encoded by XCAW_02793 or XCAW_04361.
- CoA + NAD(+) + (S)-methylmalonate semialdehyde <-> NADH(2-) + CO(2) + propionyl-CoA(4-) in the intracellular. (S)-Methylmalonate semialdehyde:NAD+ oxidoreductase (CoA-propanoylating) (EC 1.2.1.27), encoded by XCAW_03036.
- H2O + (3R)-beta-leucine zwitterion + NAD(+) <-> H(+) + NADH(2-) + NH4(+) + 3-oxo-4-methylpentanoate in the intracellular. (3R)-beta-leucine:NAD+ oxidoreductase(deaminating) (EC 1.4.1.9), encoded by XCAW_02996.
- H(+) + NADH(2-) + NH4(+) + 4-methyl-2-oxopentanoate <-> L-leucine zwitterion + H2O + NAD(+) in the intracellular. L-leucine:NAD+ oxidoreductase (deaminating) (EC 1.4.1.9), encoded by XCAW_02996 or XCAW_03655.
- 4-methyl-2-oxopentanoate + L-glutamate <-> L-leucine zwitterion + 2-oxoglutarate in the intracellular. L-Leucine:2-oxoglutarate aminotransferase (EC 2.6.1.42, 2.6.1.6, 2.6.1.67), encoded by XCAW_03655 or XCAW_02996.
- 3-methyl-2-oxobutanoate + L-glutamate <-> L-valine zwitterion + 2-oxoglutarate in the intracellular. L-Valine:2-oxoglutarate aminotransferase (EC 2.6.1.42, 2.6.1.6), encoded by XCAW_03655 or XCAW_02996 or XCAW_04191.
- 2-oxoglutarate + L-isoleucine zwitterion <-> (S)-3-methyl-2-oxovalerate + L-glutamate in the intracellular. L-Isoleucine:2-oxoglutarate aminotransferase (EC 2.6.1.42, 2.6.1.67), encoded by XCAW_03655 or XCAW_02996.
- H2O + L-isoleucine zwitterion + dioxygen <-> NH4(+) + hydrogen peroxide + (S)-3-methyl-2-oxovalerate in the intracellular. L-Isoleucine:oxygen oxidoreductase (deaminating) (EC 1.4.3.2), encoded by XCAW_03655.
- H(+) + NADH(2-) + NH4(+) + 3-methyl-2-oxobutanoate <-> L-valine zwitterion + H2O + NAD(+) in the intracellular. L-Valine:NAD+ oxidoreductase(deaminating) (EC 1.4.1.23, 1.4.1.9), encoded by XCAW_02996 or XCAW_03655 or XCAW_04191.
- 3-hydroxy-2-isobutyrate + NAD(+) <-> H(+) + NADH(2-) + (S)-methylmalonate semialdehyde in the intracellular. 3-Hydroxy-2-methylpropanoate:NAD+ oxidoreductase (EC 1.1.1.31, 1.1.1.35), encoded by XCAW_03030.
- H2O + NAD(+) + (S)-methylmalonate semialdehyde <-> 2 H(+) + NADH(2-) + methylmalonate(2-) in the intracellular. (S)-Methylmalonate semialdehyde:NAD+ oxidoreductase (EC 1.2.1.3), encoded by XCAW_00057 or XCAW_00518 or XCAW_02596.
- L-alanine zwitterion + (S)-methylmalonate semialdehyde <-> (S)-3-aminoisobutyric acid zwitterion + pyruvate in the intracellular. L-Alanine:3-oxopropanoate aminotransferase (EC 2.6.1.18), encoded by XCAW_02163.
- H2O + methacrylyl-CoA <-> (S)-3-hydroxyisobutyryl-CoA in the intracellular. (S)-3-Hydroxyisobutyryl-CoA hydro-lyase (EC 4.2.1.17), encoded by XCAW_03030.

Genes: XCAW_02793, XCAW_04361, XCAW_02791, XCAW_02792, XCAW_00854, XCAW_00856, XCAW_00857, XCAW_00990, XCAW_00610, XCAW_02998, XCAW_02550, XCAW_04277, XCAW_04278, XCAW_02996, XCAW_02547, XCAW_00663, XCAW_00664, XCAW_03030, XCAW_00665, XCAW_03655, XCAW_04191, XCAW_00057, XCAW_00518, XCAW_02596, XCAW_03036, XCAW_02163